Exchange and demand reactions in Vitis vinifera
Subsystem of Vitis_vinifera_SEED_model (dengxiao01/model_contorl), a genome-scale metabolic model of Vitis vinifera. It holds 18 reactions.

Boundary reactions, mitochondria_0, both ways: S-Adenosyl-4-methylthio-2-oxobutanoate; S-Adenosyl-4-methylthio-2-oxobutanoate.

Boundary reactions, extracellular_0, both ways: K+; Sulfate; H2O; CO2; O2; Urea; H+; Cl-; Nitrite; Nitrate; Phosphate; Sucrose; NH3; CO; hn.

Boundary reactions, cytosol_0, both ways: Biomass.